Gut microbiome atlas model msp_0289: Folate biosynthesis
Organism: Fusobacterium varium (metagenomic species pangenome msp_0289)
11 reactions.
The model file names no subsystems; reactions are grouped by the subsystem or pathway that their identifiers have in BiGG, VMH, KEGG or MetaCyc, so a group may be only a fragment of its pathway.

- H2O + GTP -> Formamidopyrimidine nucleoside triphosphate in the cytosol. GTP 7,8-8,9-dihydrolase (EC 3.5.4.16), no gene assigned.
- H2O + Formamidopyrimidine nucleoside triphosphate <-> Formate + H+ + 2,5-Diaminopyrimidine nucleoside triphosphate in the cytosol. Formamidopyrimidine nucleoside triphosphate 7,8-8,9-dihydrolase (EC 3.5.4.16), no gene assigned.
- 2,5-Diaminopyrimidine nucleoside triphosphate <-> 2,5-Diamino-6-(5'-triphosphoryl-3',4'-trihydroxy-2'-oxopentyl)- amino-4-oxopyrimidine in the cytosol. GTP 7,8-8,9-dihydrolase (EC 3.5.4.16, 6.-.-.-), no gene assigned.
- 2,5-Diamino-6-(5'-triphosphoryl-3',4'-trihydroxy-2'-oxopentyl)- amino-4-oxopyrimidine -> H2O + 7,8-Dihydroneopterin 3'-triphosphate in the cytosol. 2-Amino-4-hydroxy-6-(erythro-1,2,3-trihydroxypropyl) (EC 3.5.4.16), no gene assigned.
- 3 H2O + 7,8-Dihydroneopterin 3'-triphosphate -> 3 Phosphate + 3 H+ + Dihydroneopterin in the cytosol. 2-Amino-4-hydroxy-6-(erythro-1,2,3-trihydroxypropyl) (EC 3.1.3.1), no gene assigned.
- Dihydroneopterin <-> Glycolaldehyde + 6-hydroxymethyl dihydropterin in the cytosol. 2-Amino-4-hydroxy-6-(D-erythro-1,2,3-trihydroxypropyl)-7,8- (EC 4.1.2.25), no gene assigned.
- ABEE + 6-hydroxymethyl dihydropterin -> H2O + Dihydropteroate in the cytosol. 2-Amino-4-hydroxy-6-hydroxymethyl-7,8-dihydropteridine:4- (EC 2.5.1.15), no gene assigned.
- ATP + L-Glutamate + Dihydropteroate -> ADP + Phosphate + H+ + Dihydrofolate in the cytosol. 7,8-dihydropteroate:L-glutamate ligase (ADP-forming) (EC 6.3.2.12, 6.3.2.17), no gene assigned.
- ATP + 6-hydroxymethyl dihydropterin -> AMP + 2-Amino-4-hydroxy-6-hydroxymethyl-7-8-dihydropteridinediphosphate in the cytosol. ATP:2-amino-4-hydroxy-6-hydroxymethyl-7,8-dihydropteridine (EC 2.7.6.3), no gene assigned.
- ABEE + 2-Amino-4-hydroxy-6-hydroxymethyl-7-8-dihydropteridinediphosphate -> PPi + Dihydropteroate in the cytosol. 2-Amino-4-hydroxy-6-hydroxymethyl-7,8-dihydropteridine- (EC 2.5.1.15), no gene assigned.
- ATP + L-Glutamate + Tetrahydrofolate -> ADP + Phosphate + H+ + THF-L-glutamate in the cytosol. Tetrahydrofolate:L-glutamate gamma-ligase (ADP-forming) (EC 6.3.2.17), no gene assigned.